Pathway: Nucleotide metabolism - Silene latifolia (white campion)
KEGG pathway slaf01232
Organism: Silene latifolia (white campion) (Eukaryotes > Plants > Eudicots > Pink family)
Projected from a reference pathway through KEGG orthologs, so not all of it need apply to this organism.
Only part of this genome's gene assignments is listed here.
Class: Pathway map

## Pyrimidine ribonucleotide biosynthesis, UMP => UDP/UTP,CDP/CTP (module M00052, complete in this genome)
1) UMP <=> UDP. ATP + UMP <=> ADP + UDP (R00158, EC 2.7.4.14, 2.7.4.22). Catalysed by uridylate kinase: 141612213; UMP-CMP kinase: 141586291, 141618165.
2) UDP <=> UTP. ATP + UDP <=> ADP + UTP (R00156, EC 2.7.4.6). Catalysed by nucleoside-diphosphate kinase: 141619253, 141658466.
3) UTP => CTP. ATP + UTP + Ammonia <=> ADP + Orthophosphate + CTP (R00571, EC 6.3.4.2). Catalysed by CTP synthase: 141608543. Alternatively: ATP + UTP + L-Glutamine + H2O <=> ADP + Orthophosphate + CTP + L-Glutamate (R00573, EC 6.3.4.2). Catalysed by CTP synthase: 141608543.
4) CTP <=> CDP. ATP + CDP <=> ADP + CTP (R00570, EC 2.7.4.6). Catalysed by nucleoside-diphosphate kinase: 141619253, 141658466.

## Adenine ribonucleotide biosynthesis, IMP => ADP,ATP (module M00049, complete in this genome)
1) IMP => N6-(1,2-Dicarboxyethyl)-AMP. Reaction R01135.
2) N6-(1,2-Dicarboxyethyl)-AMP => AMP. N6-(1,2-Dicarboxyethyl)-AMP <=> Fumarate + AMP (R01083, EC 4.3.2.2). Catalysed by adenylosuccinate lyase: 141607258.
3) AMP <=> ADP. ATP + AMP <=> 2 ADP (R00127, EC 2.7.4.3). Catalysed by adenylate kinase: 141604916; adenylate kinase: 141602761.
4) ADP <=> ATP. ATP + NDP <=> ADP + Nucleoside triphosphate (R00331, EC 2.7.4.6). Catalysed by nucleoside-diphosphate kinase: 141619253, 141658466.

## Pyrimidine deoxyribonucleotide biosynthesis, UDP => dTTP (module M00938, complete in this genome)
1) UDP <=> dUDP. Reaction R02018.
2) dUDP <=> dUTP. ATP + dUDP <=> ADP + dUTP (R02331, EC 2.7.4.6). Catalysed by nucleoside-diphosphate kinase: 141619253, 141658466.
3) dUTP => dUMP. Reaction R02100.
4) dUMP => dTMP. Reaction R02101 or R06613.
5) dTMP => dTDP. ATP + dTMP <=> ADP + dTDP (R02094, EC 2.7.4.9). Catalysed by dTMP kinase: 141643772.
6) dTDP <=> dTTP. ATP + dTDP <=> ADP + dTTP (R02093, EC 2.7.4.6). Catalysed by nucleoside-diphosphate kinase: 141619253, 141658466.

## Guanine ribonucleotide biosynthesis, IMP => GDP,GTP (module M00050, partly present)
1) IMP => Xanthosine 5'-phosphate. IMP + NAD+ + H2O <=> Xanthosine 5'-phosphate + NADH + H+ (R01130, EC 1.1.1.205). Catalysed by IMP dehydrogenase: 141599444.
2) Xanthosine 5'-phosphate => GMP. ATP + Xanthosine 5'-phosphate + Ammonia <=> AMP + Diphosphate + GMP (R01230, EC 6.3.5.2). Catalysed by GMP synthase (glutamine-hydrolysing): 141639016. Alternatively: ATP + Xanthosine 5'-phosphate + L-Glutamine + H2O <=> AMP + Diphosphate + GMP + L-Glutamate (R01231, EC 6.3.5.2). Catalysed by GMP synthase (glutamine-hydrolysing): 141639016.
3) GMP <=> GDP. Reaction R00332.
4) GDP <=> GTP. ATP + GDP <=> ADP + GTP (R00330, EC 2.7.4.6). Catalysed by nucleoside-diphosphate kinase: 141619253, 141658466.

## Deoxyribonucleotide biosynthesis, ADP/GDP/CDP/UDP => dATP/dGTP/dCTP/dUTP (module M00053, partly present)
1) ADP => dADP. Reaction R02017.
2) dADP <=> dATP. ATP + dADP <=> ADP + dATP (R01137, EC 2.7.4.6). Catalysed by nucleoside-diphosphate kinase: 141619253, 141658466.
3) New starting compound: GDP => dGDP. Reaction R02019.
4) dGDP <=> dGTP. ATP + dGDP <=> ADP + dGTP (R01857, EC 2.7.4.6). Catalysed by nucleoside-diphosphate kinase: 141619253, 141658466.
5) New starting compound: CDP => dCDP. Reaction R02024.
6) dCDP <=> dCTP. ATP + dCDP <=> ADP + dCTP (R02326, EC 2.7.4.6). Catalysed by nucleoside-diphosphate kinase: 141619253, 141658466.
7) New starting compound: UDP <=> dUDP. Reaction R02018.
8) dUDP <=> dUTP. Reaction R02331 (141619253, 141658466), as in step 2 of module M00938.

## Further reactions
  AMP => IMP. AMP + H2O <=> IMP + Ammonia (R00181, EC 3.5.4.6). Catalysed by AMP deaminase: 141586988, 141587054.
  Hypoxanthine => Xanthine. Hypoxanthine + NAD+ + H2O <=> Xanthine + NADH + H+ (R01768, EC 1.17.1.4). Catalysed by xanthine dehydrogenase/oxidase: 141617887.
  Hypoxanthine => Xanthine. Hypoxanthine + Oxygen + H2O <=> Xanthine + Hydrogen peroxide (R01769, EC 1.17.3.2). Catalysed by xanthine dehydrogenase/oxidase: 141617887.
  ADP => AMP. ADP + H2O <=> AMP + Orthophosphate (R00122, EC 3.6.1.5). Catalysed by apyrase: 141644149; apyrase: 141612004.
  Adenine <=> AMP. AMP + Diphosphate <=> Adenine + 5-Phospho-alpha-D-ribose 1-diphosphate (R00190, EC 2.4.2.7). Catalysed by adenine phosphoribosyltransferase: 141600285.
  GDP => GMP. GDP + H2O <=> GMP + Orthophosphate (R00328, EC 3.6.1.5). Catalysed by apyrase: 141644149; apyrase: 141612004.
  CDP => CMP. CDP + H2O <=> CMP + Orthophosphate (R00514, EC 3.6.1.5). Catalysed by apyrase: 141644149; apyrase: 141612004.
  Uracil => UMP. UMP + Diphosphate <=> Uracil + 5-Phospho-alpha-D-ribose 1-diphosphate (R00966, EC 2.4.2.9). Catalysed by uracil phosphoribosyltransferase: 141605164.
  Uridine => Uracil. Uridine + H2O <=> Uracil + D-Ribose (R01080, EC 3.2.2.3). Catalysed by uridine nucleosidase: 141586140, 141642138.
  CMP <=> CDP. ATP + CMP <=> ADP + CDP (R00512, EC 2.7.4.14). Catalysed by UMP-CMP kinase: 141586291, 141618165.
  dCMP => dUMP. dCMP + H2O <=> dUMP + Ammonia (R01663, EC 3.5.4.12). Catalysed by dCMP deaminase: 141602203.
  dUMP => dUDP. ATP + dUMP <=> ADP + dUDP (R02098, EC 2.7.4.9). Catalysed by dTMP kinase: 141643772.
  Deoxyuridine => dUMP. ATP + Deoxyuridine <=> ADP + dUMP (R02099, EC 2.7.1.21). Catalysed by thymidine kinase: 141596572.
  dCMP <=> dCDP. ATP + dCMP <=> ADP + dCDP (R01665, EC 2.7.4.14). Catalysed by UMP-CMP kinase: 141586291, 141618165.
  Thymidine => dTMP. ATP + Thymidine <=> ADP + dTMP (R01567, EC 2.7.1.21). Catalysed by thymidine kinase: 141596572.
  dTDP => dTMP. dTDP + H2O <=> dTMP + Orthophosphate (R02092, EC 3.6.1.5). Catalysed by apyrase: 141644149; apyrase: 141612004.
  dTTP => dTDP. dTTP + H2O <=> dTDP + Orthophosphate (R02095, EC 3.6.1.5). Catalysed by apyrase: 141644149; apyrase: 141612004.
  Adenosine <=> AMP. ATP + Adenosine <=> ADP + AMP (R00185, EC 2.7.1.20). Catalysed by adenosine kinase: 141599579.
  ATP => ADP. ATP + H2O <=> ADP + Orthophosphate (R00086, EC 3.6.1.15, 3.6.1.5). Catalysed by apyrase: 141644149; nucleoside-triphosphatase: 141642308; apyrase: 141612004.
  GTP => GDP. GTP + H2O <=> GDP + Orthophosphate (R00335, EC 3.6.1.5). Catalysed by apyrase: 141644149; apyrase: 141612004.
  UTP => UDP. UTP + H2O <=> UDP + Orthophosphate (R00159, EC 3.6.1.5). Catalysed by apyrase: 141644149; apyrase: 141612004.
  CTP => CDP. CTP + H2O <=> CDP + Orthophosphate (R00569, EC 3.6.1.5). Catalysed by apyrase: 141644149; apyrase: 141612004.
  dIDP <=> dITP. ATP + dIDP <=> ADP + dITP (R03530, EC 2.7.4.6). Catalysed by nucleoside-diphosphate kinase: 141619253, 141658466.
  ITP => IDP. ITP + H2O <=> IDP + Orthophosphate (R00719, EC 3.6.1.5). Catalysed by apyrase: 141644149; apyrase: 141612004.
  IDP <=> ITP. ATP + IDP <=> ADP + ITP (R00722, EC 2.7.4.6). Catalysed by nucleoside-diphosphate kinase: 141619253, 141658466.
  IDP => IMP. IDP + H2O <=> IMP + Orthophosphate (R00961, EC 3.6.1.5). Catalysed by apyrase: 141644149; apyrase: 141612004.
  dAMP <=> dADP. ATP + dAMP <=> ADP + dADP (R01547, EC 2.7.4.3). Catalysed by adenylate kinase: 141604916; adenylate kinase: 141602761.

## Modules complete in this genome
  Adenine ribonucleotide biosynthesis, IMP => ADP,ATP (M00049)
  Pyrimidine ribonucleotide biosynthesis, UMP => UDP/UTP,CDP/CTP (M00052)
  Pyrimidine deoxyribonucleotide biosynthesis, UDP => dTTP (M00938)
